One subsystem of Path2Models BMID000000141708, a genome-scale metabolic model of Thermincola potens (strain JR): 9 reactions and 12 genes.
The model assigns no subsystems; reactions are grouped by the KEGG pathway of their KEGG reaction, so a group may be only a fragment of its pathway. Arrows are two-way because the pipeline did not curate directions.

1. glycerol:NAD+ 2-oxidoreductase, EC 1.1.1.1, 1.1.1.14, 1.1.1.287, 1.1.1.6, 1.1.99.22
   H(+) + NADH(2-) + glycerone ⇌ NAD(+) + alditol  (intracellular)
   Genes: TherJR_0633

2. glycerol:NADP+ 2-oxidoreductase (glycerone-forming), EC 1.1.1.-, 1.1.1.156
   H(+) + glycerone + NADPH ⇌ NADP(+) + alditol  (intracellular)
   Genes: TherJR_0633

3. glycerol hydro-lyase (3-hydroxypropanal-forming), EC 4.2.1.30
   alditol ⇌ 3-hydroxypropanal + H2O  (intracellular)
   Genes: MetaCyc_GHIM_643_MONOMER

4. propane-1,3-diol:NAD+ 1-oxidoreductase, EC 1.1.1.202
   H(+) + NADH(2-) + 3-hydroxypropanal ⇌ propane-1,3-diol + NAD(+)  (intracellular)
   Genes: MetaCyc_GHIM_880_MONOMER

5. UDPgalactose:1,2-diacylglycerol 3-beta-D-galactosyltransferase, EC 2.4.1.46
   H(+) + UDP + 1,2-diacyl-3-beta-D-galactosyl-sn-glycerol ⇌ 1,2-diacyl-sn-glycerol + UDP-alpha-D-galactose  (intracellular)
   Genes: MetaCyc_GHIM_499_MONOMER or MetaCyc_GHIM_1373_MONOMER

6. ATP:1,2-diacylglycerol 3-phosphotransferase, EC 2.7.1.107
   H(+) + a 1,2-diacylglycerol-3-phosphate + ADP ⇌ ATP + 1,2-diacyl-sn-glycerol  (intracellular)
   Genes: TherJR_2177 or MetaCyc_GHIM_2225_MONOMER

7. 1,2-diacyl-sn-glycerol 3-phosphate phosphohydrolase, EC 3.1.3.4, 3.1.3.81
   1,2-diacyl-sn-glycerol + phosphate ⇌ a 1,2-diacylglycerol-3-phosphate + H2O  (intracellular)
   Genes: TherJR_2177

8. acyl-CoA:1-acyl-sn-glycerol-3-phosphate 2-O-acyltransferase, EC 2.3.1.51
   a 1,2-diacylglycerol-3-phosphate + CoA ⇌ 1-acyl-sn-glycerol 3-phosphate + acyl-CoA  (intracellular)
   Genes: TherJR_1591 or MetaCyc_GHIM_1632_MONOMER

9. acyl-CoA:sn-glycerol-3-phosphate 1-O-acyltransferase, EC 2.3.1.15
   CoA + 1-acyl-sn-glycerol 3-phosphate ⇌ acyl-CoA + sn-glycerol 3-phosphate(2-)  (intracellular)
   Genes: TherJR_1581 or TherJR_2078 or MetaCyc_GHIM_1622_MONOMER

Subsystem: Glycerolipid metabolism